Blautia_7 (cgj-tang/MAMBO_MCMC_run): Pyruvate metabolism
Organism: an organism or community that the file does not name
8 reactions and 10 genes.
The model file names no subsystems; reactions are grouped by the subsystem or pathway that their identifiers have in BiGG, VMH, KEGG or MetaCyc, so a group may be only a fragment of its pathway.

reaction | equation | compartment | EC | gene rule | PMID
S Lactoylglutathione methylglyoxal lyase isomerizing | (R)-S-Lactoylglutathione <=> GSH + 2-Oxopropanal | cytosol_0 | 4.4.1.5 | kb|g.2145.peg.1987 | -
Acetyl-CoA:formate C-acetyltransferase | Acetyl-CoA + Formate <=> CoA + Pyruvate | cytosol_0 | 2.3.1.54 | (kb|g.2145.peg.1236) or (kb|g.2145.peg.1155) | -
Lactate ferricytochrome c 2 oxidoreductase | 2 Cytochrome c3+ + D-Lactate <=> Pyruvate + 2 H+ + 2 Cytochrome c2+ | cytosol_0 | 1.1.2.4 | kb|g.2145.peg.953 | -
(S)-Lactate:ferricytochrome-c 2-oxidoreductase | 2 Cytochrome c3+ + L-Lactate <=> Pyruvate + 2 H+ + 2 Cytochrome c2+ | cytosol_0 | 1.1.2.3 | kb|g.2145.peg.2580 | -
Lactate NAD oxidoreductase | NAD + D-Lactate <=> NADH + Pyruvate + H+ | cytosol_0 | 1.1.1.28 | kb|g.2145.peg.953 | -
ATP:pyruvate,orthophosphate phosphotransferase | ATP + Phosphate + Pyruvate + H+ <=> PPi + AMP + Phosphoenolpyruvate | cytosol_0 | 2.7.9.1 | kb|g.2145.peg.1081 | -
(S)-Malate:NADP+ oxidoreductase(oxaloacetate-decarboxylating) | NADP + L-Malate => NADPH + CO2 + Pyruvate | cytosol_0 | 1.1.1.40 | (kb|g.2145.peg.1383) or (kb|g.2145.peg.2419) | -
Oxaloacetate carboxy-lyase | Oxaloacetate + H+ => CO2 + Pyruvate | cytosol_0 | 1.1.1.38, 1.1.1.40, 4.1.1.112 | (kb|g.2145.peg.2596) or (kb|g.2145.peg.2628) | -